Microbial metabolism in diverse environments - Sphingobium yanoikuyae (part 1 of 3)
KEGG pathway sya01120
Organism: Sphingobium yanoikuyae (Prokaryotes > Bacteria > Alphaproteobacteria > Sphingobium)
Genes are placed on KEGG's reference pathway by orthology. The organism may not use every step.
Class: Pathway map

## Ectoine biosynthesis, aspartate => ectoine (module M00033, complete in this genome)
(1) L-Aspartate <=> 4-Phospho-L-aspartate. ATP + L-Aspartate <=> ADP + 4-Phospho-L-aspartate (R00480, EC 2.7.2.4). Catalysed by aspartate kinase: A6768_15425, A6768_16845.
(2) 4-Phospho-L-aspartate <=> L-Aspartate 4-semialdehyde. L-Aspartate 4-semialdehyde + Orthophosphate + NADP+ <=> 4-Phospho-L-aspartate + NADPH + H+ (R02291, EC 1.2.1.11). Catalysed by aspartate-semialdehyde dehydrogenase: A6768_08725.
(3) L-Aspartate 4-semialdehyde <=> L-2,4-Diaminobutanoate. L-Glutamate + L-Aspartate 4-semialdehyde <=> 2-Oxoglutarate + L-2,4-Diaminobutanoate (R06977, EC 2.6.1.76). Catalysed by diaminobutyrate-2-oxoglutarate transaminase: ectB (A6768_16860).
(4) L-2,4-Diaminobutanoate <=> N(gamma)-Acetyldiaminobutyrate. L-2,4-Diaminobutanoate + Acetyl-CoA <=> N(gamma)-Acetyldiaminobutyrate + CoA (R06978, EC 2.3.1.178). Catalysed by L-2,4-diaminobutyric acid acetyltransferase: ectA (A6768_16865).
(5) N(gamma)-Acetyldiaminobutyrate <=> Ectoine. N(gamma)-Acetyldiaminobutyrate <=> H2O + Ectoine (R06979, EC 4.2.1.108). Catalysed by L-ectoine synthase: A6768_16855.

## Pentose phosphate pathway, non-oxidative phase, fructose-6P => ribose-5P (module M00007, complete in this genome)
(1) D-Fructose 6-phosphate + D-Glyceraldehyde 3-phosphate <=> D-Erythrose 4-phosphate + D-Xylulose 5-phosphate (R01067, EC 2.2.1.1). Catalysed by transketolase: tkt (A6768_03645), A6768_20295, A6768_20300.
(2) D-Erythrose 4-phosphate + D-Fructose 6-phosphate <=> Sedoheptulose 7-phosphate + D-Glyceraldehyde 3-phosphate. Sedoheptulose 7-phosphate + D-Glyceraldehyde 3-phosphate <=> D-Erythrose 4-phosphate + D-Fructose 6-phosphate (R08575, EC 2.2.1.2). Catalysed by transaldolase: fsa (A6768_01335).
(3) Sedoheptulose 7-phosphate + D-Glyceraldehyde 3-phosphate <=> D-Ribose 5-phosphate + D-Xylulose 5-phosphate (R01641, EC 2.2.1.1). Catalysed by transketolase: tkt, A6768_20295, A6768_20300.
(4) D-Xylulose 5-phosphate <=> D-Ribulose 5-phosphate. D-Ribulose 5-phosphate <=> D-Xylulose 5-phosphate (R01529, EC 5.1.3.1). Catalysed by ribulose-phosphate 3-epimerase: A6768_19685.
(5) D-Ribulose 5-phosphate <=> D-Ribose 5-phosphate. D-Ribose 5-phosphate <=> D-Ribulose 5-phosphate (R01056, EC 5.3.1.6). Catalysed by ribose 5-phosphate isomerase B: rpiB (A6768_04305).

## Entner-Doudoroff pathway, glucose-6P => glyceraldehyde-3P + pyruvate (module M00008, complete in this genome)
(1) beta-D-Glucose 6-phosphate <=> D-Glucono-1,5-lactone 6-phosphate. beta-D-Glucose 6-phosphate + NADP+ <=> D-Glucono-1,5-lactone 6-phosphate + NADPH + H+ (R02736, EC 1.1.1.363, 1.1.1.49). Catalysed by glucose-6-phosphate 1-dehydrogenase: zwf (A6768_04480).
(2) D-Glucono-1,5-lactone 6-phosphate <=> 6-Phospho-D-gluconate. D-Glucono-1,5-lactone 6-phosphate + H2O <=> 6-Phospho-D-gluconate (R02035, EC 3.1.1.31). Catalysed by 6-phosphogluconolactonase: pgl (A6768_04525).
(3) 6-Phospho-D-gluconate <=> 2-Dehydro-3-deoxy-6-phospho-D-gluconate. 6-Phospho-D-gluconate <=> 2-Dehydro-3-deoxy-6-phospho-D-gluconate + H2O (R02036, EC 4.2.1.12). Catalysed by phosphogluconate dehydratase: A6768_04475.
(4) 2-Dehydro-3-deoxy-6-phospho-D-gluconate <=> D-Glyceraldehyde 3-phosphate + Pyruvate (R05605, EC 4.1.2.14). Catalysed by 2-dehydro-3-deoxyphosphogluconate aldolase / (4S)-4-hydroxy-2-oxoglutarate aldolase: A6768_04465.

## Assimilatory sulfate reduction, sulfate => H2S (module M00176, complete in this genome)
(1) Sulfate <=> Adenylyl sulfate. ATP + Sulfate <=> Diphosphate + Adenylyl sulfate (R00529, EC 2.7.7.4). Catalysed by bifunctional enzyme CysN/CysC: A6768_12060, A6768_20365, A6768_20570; sulfate adenylyltransferase subunit 2: A6768_12055, A6768_20360, A6768_20565.
(2) Adenylyl sulfate <=> 3'-Phosphoadenylyl sulfate. ATP + Adenylyl sulfate <=> ADP + 3'-Phosphoadenylyl sulfate (R00509, EC 2.7.1.25). Catalysed by bifunctional enzyme CysN/CysC: A6768_12060, A6768_20365, A6768_20570.
(3) 3'-Phosphoadenylyl sulfate <=> Sulfite. Thioredoxin + 3'-Phosphoadenylyl sulfate <=> Thioredoxin disulfide + Sulfite + Adenosine 3',5'-bisphosphate (R02021, EC 1.8.4.8). Catalysed by phosphoadenosine phosphosulfate reductase: A6768_05495.
(4) Sulfite <=> Hydrogen sulfide. Hydrogen sulfide + 3 NADP+ + 3 H2O <=> Sulfite + 3 NADPH + 3 H+ (R00858, EC 1.8.1.2). Catalysed by sulfite reductase (NADPH) flavoprotein alpha-component: A6768_00660; sulfite reductase (NADPH) hemoprotein beta-component: A6768_05505.

## Catechol ortho-cleavage, catechol => 3-oxoadipate (module M00568, complete in this genome)
(1) Catechol <=> cis,cis-Muconate. Catechol + Oxygen <=> cis,cis-Muconate (R00817, EC 1.13.11.1). Catalysed by catechol 1,2-dioxygenase: A6768_16795.
(2) cis,cis-Muconate <=> (S)-5-Oxo-2,5-dihydrofuran-2-acetate (R06989, EC 5.5.1.1). Catalysed by muconate cycloisomerase: A6768_16805.
(3) (S)-5-Oxo-2,5-dihydrofuran-2-acetate <=> 2-Oxo-2,3-dihydrofuran-5-acetate (R06990, EC 5.3.3.4). Catalysed by muconolactone D-isomerase: catC (A6768_16800).
(4) 2-Oxo-2,3-dihydrofuran-5-acetate <=> 3-Oxoadipate. 2-Oxo-2,3-dihydrofuran-5-acetate + H2O <=> 3-Oxoadipate (R02991, EC 3.1.1.24). Catalysed by 3-oxoadipate enol-lactonase: pcaD (A6768_16760).

## Assimilatory nitrate reduction, nitrate => ammonia (module M00531, complete in this genome)
(1) Nitrate <=> Nitrite. Nitrite + Acceptor + H2O <=> Nitrate + Reduced acceptor (R00798, EC 1.7.99.-). Catalysed by assimilatory nitrate reductase catalytic subunit: A6768_00280, A6768_06585.
(2) Nitrite <=> Ammonia. Ammonia + 3 NAD+ + 2 H2O <=> Nitrite + 3 NADH + 3 H+ (R00787, EC 1.7.1.4). Catalysed by nitrite reductase [NAD(P)H] small subunit: nirD (A6768_06580); nitrite reductase [NAD(P)H] large subunit: A6768_06575. Alternatively: Ammonia + 3 NADP+ + 2 H2O <=> Nitrite + 3 NADPH + 3 H+ (R00789, EC 1.7.1.4). Catalysed by nitrite reductase [NAD(P)H] small subunit: nirD; nitrite reductase [NAD(P)H] large subunit: A6768_06575.

## CAM (Crassulacean acid metabolism), dark (module M00168, complete in this genome)
(1) Phosphoenolpyruvate + CO2 <=> Oxaloacetate. Orthophosphate + Oxaloacetate <=> H2O + Phosphoenolpyruvate + CO2 (R00345, EC 4.1.1.31). Catalysed by phosphoenolpyruvate carboxylase: A6768_11120, A6768_18430.
(2) Oxaloacetate <=> (S)-Malate. (S)-Malate + NAD+ <=> Oxaloacetate + NADH + H+ (R00342, EC 1.1.1.37). Catalysed by malate dehydrogenase: mdh (A6768_02450).

## CAM (Crassulacean acid metabolism), light (module M00169, complete in this genome)
(1) (S)-Malate <=> Pyruvate + CO2. (S)-Malate + NADP+ <=> Pyruvate + CO2 + NADPH + H+ (R00216, EC 1.1.1.40). Catalysed by malate dehydrogenase (oxaloacetate-decarboxylating)(NADP+): A6768_13705, A6768_21350.
(2) Pyruvate <=> Phosphoenolpyruvate. ATP + Pyruvate + Orthophosphate <=> AMP + Phosphoenolpyruvate + Diphosphate (R00206, EC 2.7.9.1). Catalysed by pyruvate, orthophosphate dikinase: A6768_09285.

## Reductive pentose phosphate cycle (Calvin cycle) (module M00165, partly present)
(1) CO2 + D-Ribulose 1,5-bisphosphate <=> 3-Phospho-D-glycerate. Reaction R00024. No gene is listed for this step.
(2) 3-Phospho-D-glycerate <=> 3-Phospho-D-glyceroyl phosphate. ATP + 3-Phospho-D-glycerate <=> ADP + 3-Phospho-D-glyceroyl phosphate (R01512, EC 2.7.2.3). Catalysed by phosphoglycerate kinase: pgk (A6768_03655).
(3) 3-Phospho-D-glyceroyl phosphate <=> D-Glyceraldehyde 3-phosphate. D-Glyceraldehyde 3-phosphate + Orthophosphate + NAD+ <=> 3-Phospho-D-glyceroyl phosphate + NADH + H+ (R01061, EC 1.2.1.12). Catalysed by glyceraldehyde 3-phosphate dehydrogenase (phosphorylating): gap (A6768_03650).
(4) D-Glyceraldehyde 3-phosphate <=> Glycerone phosphate (R01015, EC 5.3.1.1). Catalysed by triosephosphate isomerase (TIM): A6768_02840.
(5) D-Glyceraldehyde 3-phosphate + Glycerone phosphate <=> D-Fructose 1,6-bisphosphate. D-Fructose 1,6-bisphosphate <=> Glycerone phosphate + D-Glyceraldehyde 3-phosphate (R01068, EC 4.1.2.13). Catalysed by fructose-bisphosphate aldolase, class I: A6768_03670.
(6) D-Fructose 1,6-bisphosphate <=> D-Fructose 6-phosphate. D-Fructose 1,6-bisphosphate + H2O <=> D-Fructose 6-phosphate + Orthophosphate (R00762, EC 3.1.3.11). Catalysed by fructose-1,6-bisphosphatase I: A6768_11185; fructose-1,6-bisphosphatase II / sedoheptulose-1,7-bisphosphatase: glpX (A6768_24395).
(7) D-Fructose 6-phosphate + D-Glyceraldehyde 3-phosphate <=> D-Erythrose 4-phosphate + D-Xylulose 5-phosphate. Reaction R01067 (tkt, A6768_20295, A6768_20300), as in step 1 of module M00007.
(8) D-Erythrose 4-phosphate + Glycerone phosphate <=> Sedoheptulose 1,7-bisphosphate. Sedoheptulose 1,7-bisphosphate <=> Glycerone phosphate + D-Erythrose 4-phosphate (R01829, EC 4.1.2.13). Catalysed by fructose-bisphosphate aldolase, class I: A6768_03670.
(9) From the product of step 7: D-Erythrose 4-phosphate + D-Fructose 6-phosphate <=> Sedoheptulose 7-phosphate + D-Glyceraldehyde 3-phosphate. Reaction R08575 (fsa), as in step 2 of module M00007.
(10) From the product of step 8: Sedoheptulose 1,7-bisphosphate <=> Sedoheptulose 7-phosphate. Sedoheptulose 1,7-bisphosphate + H2O <=> Sedoheptulose 7-phosphate + Orthophosphate (R01845, EC 3.1.3.11, 3.1.3.37). Catalysed by fructose-1,6-bisphosphatase II / sedoheptulose-1,7-bisphosphatase: glpX.
(11) Sedoheptulose 7-phosphate + D-Glyceraldehyde 3-phosphate <=> D-Ribose 5-phosphate + D-Xylulose 5-phosphate. Reaction R01641 (tkt, A6768_20295, A6768_20300), as in step 3 of module M00007.
(12) D-Ribose 5-phosphate <=> D-Ribulose 5-phosphate. Reaction R01056 (rpiB), as in step 5 of module M00007.
(13) From the product of step 11: D-Xylulose 5-phosphate <=> D-Ribulose 5-phosphate. Reaction R01529 (A6768_19685), as in step 4 of module M00007.
(14) D-Ribulose 5-phosphate <=> D-Ribulose 1,5-bisphosphate. Reaction R01523. No gene is listed for this step.

## Pentose phosphate pathway (Pentose phosphate cycle) (module M00004, partly present)
(1) beta-D-Glucose 6-phosphate <=> D-Glucono-1,5-lactone 6-phosphate. Reaction R02736 (zwf), as in step 1 of module M00008. Alternatively: beta-D-Glucose 6-phosphate + NAD+ <=> D-Glucono-1,5-lactone 6-phosphate + NADH + H+ (R10907, EC 1.1.1.363). Catalysed by glucose-6-phosphate 1-dehydrogenase: zwf.
(2) D-Glucono-1,5-lactone 6-phosphate <=> 6-Phospho-D-gluconate. Reaction R02035 (pgl), as in step 2 of module M00008.
(3) 6-Phospho-D-gluconate <=> D-Ribulose 5-phosphate. Reaction R01528 or R10221. No gene is listed for this step.
(4) D-Ribulose 5-phosphate <=> D-Xylulose 5-phosphate. Reaction R01529 (A6768_19685), as in step 4 of module M00007.
(5) From the product of step 3: D-Ribulose 5-phosphate <=> D-Ribose 5-phosphate. Reaction R01056 (rpiB), as in step 5 of module M00007.
(6) D-Ribose 5-phosphate + D-Xylulose 5-phosphate <=> Sedoheptulose 7-phosphate + D-Glyceraldehyde 3-phosphate. Reaction R01641 (tkt, A6768_20295, A6768_20300), as in step 3 of module M00007.
(7) Sedoheptulose 7-phosphate + D-Glyceraldehyde 3-phosphate <=> D-Erythrose 4-phosphate + D-Fructose 6-phosphate. Reaction R08575 (fsa), as in step 2 of module M00007.
(8) D-Erythrose 4-phosphate + D-Xylulose 5-phosphate <=> D-Fructose 6-phosphate + D-Glyceraldehyde 3-phosphate. Reaction R01067 (tkt, A6768_20295, A6768_20300), as in step 1 of module M00007.
(9) D-Fructose 6-phosphate <=> alpha-D-Glucose 6-phosphate. alpha-D-Glucose 6-phosphate <=> D-Fructose 6-phosphate (R13199, EC 5.3.1.9). Catalysed by glucose-6-phosphate isomerase: A6768_08980.
(10) alpha-D-Glucose 6-phosphate <=> beta-D-Glucose 6-phosphate (R02739, EC 5.3.1.9). Catalysed by glucose-6-phosphate isomerase: A6768_08980.

## 3-Hydroxypropionate bi-cycle (module M00376, partly present)
(1) Acetyl-CoA <=> Malonyl-CoA. ATP + Acetyl-CoA + HCO3- <=> ADP + Orthophosphate + Malonyl-CoA (R00742, EC 6.4.1.2). Catalysed by acetyl-CoA carboxylase, biotin carboxylase subunit: accC (A6768_00120); acetyl-CoA carboxylase carboxyl transferase subunit alpha: A6768_02620; acetyl-CoA carboxylase carboxyl transferase subunit beta: A6768_13535; acetyl-CoA carboxylase biotin carboxyl carrier protein: accB (A6768_00125).
(2) Malonyl-CoA <=> 3-Oxopropanoate. Reaction R00740. No gene is listed for this step.
(3) 3-Oxopropanoate <=> 3-Hydroxypropanoate. Reaction R09289. No gene is listed for this step.
(4) 3-Hydroxypropanoate <=> 3-Hydroxypropionyl-CoA. Reaction R09286. No gene is listed for this step.
(5) 3-Hydroxypropionyl-CoA <=> Propenoyl-CoA. 3-Hydroxypropionyl-CoA <=> Propenoyl-CoA + H2O (R03045, EC 4.2.1.17). Catalysed by enoyl-CoA hydratase: A6768_04575; 3-hydroxyacyl-CoA dehydrogenase / enoyl-CoA hydratase / 3-hydroxybutyryl-CoA epimerase: A6768_04540, A6768_22690.
(6) Propenoyl-CoA <=> Propanoyl-CoA. Propanoyl-CoA + NADP+ <=> Propenoyl-CoA + NADPH + H+ (R00919, EC 1.3.1.-). Catalysed by acrylyl-CoA reductase (NADPH): A6768_20510.
(7) Propanoyl-CoA <=> (S)-Methylmalonyl-CoA. ATP + Propanoyl-CoA + HCO3- <=> ADP + Orthophosphate + (S)-Methylmalonyl-CoA (R01859, EC 6.4.1.3). Catalysed by propionyl-CoA carboxylase alpha subunit: A6768_08910; propionyl-CoA carboxylase beta subunit: A6768_08945.
(8) (S)-Methylmalonyl-CoA <=> (R)-Methylmalonyl-CoA. (R)-Methylmalonyl-CoA <=> (S)-Methylmalonyl-CoA (R02765, EC 5.1.99.1). Catalysed by methylmalonyl-CoA/ethylmalonyl-CoA epimerase: mce (A6768_08935).
(9) (R)-Methylmalonyl-CoA <=> Succinyl-CoA (R00833, EC 5.4.99.2). Catalysed by methylmalonyl-CoA mutase: A6768_08930.
(10) Succinyl-CoA <=> Succinate. Reaction R00406. No gene is listed for this step.
(11) Succinate <=> Fumarate. Quinone + Succinate <=> Hydroquinone + Fumarate (R02164, EC 1.3.5.1). Catalysed by succinate dehydrogenase flavoprotein subunit: A6768_25320; succinate dehydrogenase iron-sulfur subunit: A6768_02435; succinate dehydrogenase cytochrome b subunit: sdhC (A6768_25310); succinate dehydrogenase membrane anchor subunit: sdhD (A6768_25315).
(12) Fumarate <=> (S)-Malate. (S)-Malate <=> Fumarate + H2O (R01082, EC 4.2.1.2). Catalysed by fumarate hydratase, class I: A6768_24160; fumarate hydratase, class II: fumC (A6768_18085).
(13) (S)-Malate <=> L-Malyl-CoA. Reaction R00406. No gene is listed for this step.
(14) L-Malyl-CoA <=> Acetyl-CoA + Glyoxylate. Reaction R00473. No gene is listed for this step.
(15) From the product of step 6: Propanoyl-CoA <=> L-erythro-3-Methylmalyl-CoA. Reaction R00934. No gene is listed for this step.
(16) L-erythro-3-Methylmalyl-CoA <=> 2-Methylfumaryl-CoA. Reaction R05076. No gene is listed for this step.
(17) 2-Methylfumaryl-CoA <=> 3-Methylfumaryl-CoA (R09283, EC 5.4.1.3). Catalysed by 2-methylfumaryl-CoA isomerase: A6768_05915.
(18) 3-Methylfumaryl-CoA <=> (3S)-Citramalyl-CoA. 3-Methylfumaryl-CoA + H2O <=> (3S)-Citramalyl-CoA (R09282, EC 4.2.1.153). Catalysed by 3-methylfumaryl-CoA hydratase: A6768_05910.
(19) (3S)-Citramalyl-CoA <=> Acetyl-CoA + Pyruvate. Reaction R00237. No gene is listed for this step.

## Reductive citrate cycle (Arnon-Buchanan cycle) (module M00173, partly present)
(1) Acetyl-CoA <=> Pyruvate. Reaction R01196 or R10866. No gene is listed for this step.
(2) Pyruvate <=> Phosphoenolpyruvate. Reaction R00206 (A6768_09285), as in step 2 of module M00169.
(3) Phosphoenolpyruvate <=> Oxaloacetate. Reaction R00345 (A6768_11120, A6768_18430), as in step 1 of module M00168.
(4) Oxaloacetate <=> (S)-Malate. Reaction R00342 (mdh), as in step 2 of module M00168.
(5) (S)-Malate <=> Fumarate. Reaction R01082 (A6768_24160, fumC), as in step 12 of module M00376.
(6) Fumarate <=> Succinate. Reaction R02164 (A6768_25320, A6768_02435, sdhC, sdhD), as in step 11 of module M00376.
(7) Succinate <=> Succinyl-CoA. ATP + Succinate + CoA <=> ADP + Orthophosphate + Succinyl-CoA (R00405, EC 6.2.1.5). Catalysed by succinyl-CoA synthetase alpha subunit: A6768_02455; succinyl-CoA synthetase beta subunit: A6768_13935.
(8) Succinyl-CoA <=> 2-Oxoglutarate. Reaction R01197. No gene is listed for this step.
(9) 2-Oxoglutarate <=> Isocitrate. Isocitrate + NADP+ <=> 2-Oxoglutarate + CO2 + NADPH + H+ (R00267, EC 1.1.1.42). Catalysed by isocitrate dehydrogenase: A6768_02515.
(10) Isocitrate <=> cis-Aconitate. Isocitrate <=> cis-Aconitate + H2O (R01900, EC 4.2.1.3). Catalysed by aconitate hydratase 2 / 2-methylisocitrate dehydratase: A6768_10035; aconitate hydratase A / 2-methylisocitrate dehydratase: acnA (A6768_03160).
(11) cis-Aconitate <=> Citrate. Citrate <=> cis-Aconitate + H2O (R01325, EC 4.2.1.3). Catalysed by aconitate hydratase 2 / 2-methylisocitrate dehydratase: A6768_10035; aconitate hydratase A / 2-methylisocitrate dehydratase: acnA.
(12) Citrate <=> (3S)-Citryl-CoA. Reaction R01322. No gene is listed for this step.
(13) (3S)-Citryl-CoA <=> Oxaloacetate + Acetyl-CoA. Reaction R00354. No gene is listed for this step.

## Ethylmalonyl pathway (module M00373, partly present)
(1) Acetyl-CoA <=> Acetoacetyl-CoA. 2 Acetyl-CoA <=> CoA + Acetoacetyl-CoA (R00238, EC 2.3.1.16, 2.3.1.9). Catalysed by acetyl-CoA C-acetyltransferase: A6768_04545, A6768_05865, A6768_05900, A6768_08885, A6768_11875, A6768_12155, A6768_12495, A6768_20675, A6768_20690, A6768_22285, A6768_22685.
(2) Acetoacetyl-CoA <=> (R)-3-Hydroxybutanoyl-CoA. (R)-3-Hydroxybutanoyl-CoA + NADP+ <=> Acetoacetyl-CoA + NADPH + H+ (R01977, EC 1.1.1.36). Catalysed by acetoacetyl-CoA reductase: A6768_17610.
(3) (R)-3-Hydroxybutanoyl-CoA <=> Crotonoyl-CoA. Reaction R03027. No gene is listed for this step.
(4) Crotonoyl-CoA <=> (2S)-Ethylmalonyl-CoA. Reaction R09291. No gene is listed for this step.
(5) (2S)-Ethylmalonyl-CoA <=> (2R)-Ethylmalonyl-CoA (R09979, EC 5.1.99.1). Catalysed by methylmalonyl-CoA/ethylmalonyl-CoA epimerase: mce.
(6) (2R)-Ethylmalonyl-CoA <=> (2S)-Methylsuccinyl-CoA. Reaction R09292. No gene is listed for this step.
(7) (2S)-Methylsuccinyl-CoA <=> 2-Methylfumaryl-CoA. (2S)-Methylsuccinyl-CoA + Electron-transferring flavoprotein <=> 2-Methylfumaryl-CoA + Reduced electron-transferring flavoprotein (R09293, EC 1.3.8.12). Catalysed by (2S)-methylsuccinyl-CoA dehydrogenase: A6768_05870.
(8) 2-Methylfumaryl-CoA <=> L-erythro-3-Methylmalyl-CoA. Reaction R05076. No gene is listed for this step.
(9) L-erythro-3-Methylmalyl-CoA <=> Propanoyl-CoA + Glyoxylate. Reaction R00934. No gene is listed for this step.
(10) Glyoxylate <=> L-Malyl-CoA. Reaction R00473. No gene is listed for this step.
(11) L-Malyl-CoA <=> (S)-Malate. L-Malyl-CoA + H2O <=> (S)-Malate + CoA (R10612, EC 3.1.2.30). Catalysed by (3S)-malyl-CoA thioesterase: A6768_15560.
(12) From the product of step 9: Propanoyl-CoA <=> (S)-Methylmalonyl-CoA. Reaction R01859 (A6768_08910, A6768_08945), as in step 7 of module M00376.
(13) (S)-Methylmalonyl-CoA <=> (R)-Methylmalonyl-CoA. Reaction R02765 (mce), as in step 8 of module M00376.
(14) (R)-Methylmalonyl-CoA <=> Succinyl-CoA. Reaction R00833 (A6768_08930), as in step 9 of module M00376.

## Benzoate degradation, benzoate => catechol / methylbenzoate => methylcatechol (module M00551, partly present)
(1) Benzoate <=> (1R,6S)-1,6-Dihydroxycyclohexa-2,4-diene-1-carboxylate. Benzoate + NADH + H+ + Oxygen <=> (1R,6S)-1,6-Dihydroxycyclohexa-2,4-diene-1-carboxylate + NAD+ (R05621, EC 1.14.12.10). Catalysed by benzoate/toluate 1,2-dioxygenase subunit alpha: A6768_16790; benzoate/toluate 1,2-dioxygenase subunit beta: benB (A6768_16785).
(2) (1R,6S)-1,6-Dihydroxycyclohexa-2,4-diene-1-carboxylate <=> Catechol. (1R,6S)-1,6-Dihydroxycyclohexa-2,4-diene-1-carboxylate + NAD+ <=> Catechol + NADH + CO2 + H+ (R00813, EC 1.3.1.25). Catalysed by dihydroxycyclohexadiene carboxylate dehydrogenase: benD (A6768_16780).
(3) New starting compound: Toluate <=> cis-1,2-Dihydroxy-4-methylcyclohexa-3,5-diene-1-carboxylate. Toluate + Oxygen + NADH + H+ <=> cis-1,2-Dihydroxy-4-methylcyclohexa-3,5-diene-1-carboxylate + NAD+ (R05290, EC 1.14.12.-). Catalysed by benzoate/toluate 1,2-dioxygenase subunit alpha: A6768_16790; benzoate/toluate 1,2-dioxygenase subunit beta: benB.
(4) cis-1,2-Dihydroxy-4-methylcyclohexa-3,5-diene-1-carboxylate <=> 4-Methylcatechol. cis-1,2-Dihydroxy-4-methylcyclohexa-3,5-diene-1-carboxylate + NAD+ <=> 4-Methylcatechol + CO2 + NADH + H+ (R05292, EC 1.3.1.67). Catalysed by dihydroxycyclohexadiene carboxylate dehydrogenase: benD.
(5) New starting compound: o-Toluate <=> 1,2-Dihydroxy-6-methylcyclohexa-3,5-dienecarboxylate. o-Toluate + Oxygen + NADH + H+ <=> 1,2-Dihydroxy-6-methylcyclohexa-3,5-dienecarboxylate + NAD+ (R05428, EC 1.14.12.-). Catalysed by benzoate/toluate 1,2-dioxygenase subunit alpha: A6768_16790; benzoate/toluate 1,2-dioxygenase subunit beta: benB.
(6) 1,2-Dihydroxy-6-methylcyclohexa-3,5-dienecarboxylate <=> 2,3-Dihydroxytoluene. 1,2-Dihydroxy-6-methylcyclohexa-3,5-dienecarboxylate + NAD+ <=> 2,3-Dihydroxytoluene + NADH + CO2 + H+ (R05314, EC 1.3.1.68). Catalysed by dihydroxycyclohexadiene carboxylate dehydrogenase: benD.
(7) New starting compound: m-Methylbenzoate <=> 1,6-Dihydroxy-5-methylcyclohexa-2,4-dienecarboxylate. m-Methylbenzoate + NADH + Oxygen + H+ <=> 1,6-Dihydroxy-5-methylcyclohexa-2,4-dienecarboxylate + NAD+ (R05665, EC 1.14.12.-). Catalysed by benzoate/toluate 1,2-dioxygenase subunit alpha: A6768_16790; benzoate/toluate 1,2-dioxygenase subunit beta: benB.
(8) 1,6-Dihydroxy-5-methylcyclohexa-2,4-dienecarboxylate <=> 2,3-Dihydroxytoluene. 1,6-Dihydroxy-5-methylcyclohexa-2,4-dienecarboxylate + NAD+ <=> 2,3-Dihydroxytoluene + CO2 + NADH + H+ (R05309, EC 1.3.1.-). Catalysed by dihydroxycyclohexadiene carboxylate dehydrogenase: benD.

## F420 biosynthesis, archaea (module M00378, partly present)
(1) 5-Amino-6-(1-D-ribitylamino)uracil <=> 5-Amino-5-(4-hydroxybenzyl)-6-(D-ribitylimino)-5,6-dihydrouracil. 5-Amino-6-(1-D-ribitylamino)uracil + L-Tyrosine + S-Adenosyl-L-methionine <=> 5-Amino-5-(4-hydroxybenzyl)-6-(D-ribitylimino)-5,6-dihydrouracil + Iminoglycine + L-Methionine + 5'-Deoxyadenosine (R12161, EC 2.5.1.147). Catalysed by FO synthase: fbiC (A6768_05840).
(2) 5-Amino-5-(4-hydroxybenzyl)-6-(D-ribitylimino)-5,6-dihydrouracil <=> 7,8-Didemethyl-8-hydroxy-5-deazariboflavin. 5-Amino-5-(4-hydroxybenzyl)-6-(D-ribitylimino)-5,6-dihydrouracil + S-Adenosyl-L-methionine <=> 7,8-Didemethyl-8-hydroxy-5-deazariboflavin + Ammonia + L-Methionine + 5'-Deoxyadenosine (R12162, EC 4.3.1.32). Catalysed by FO synthase: fbiC.
(3) New starting compound: (2S)-2-Phospholactate <=> (2S)-Lactyl-2-diphospho-5'-guanosine. (2S)-2-Phospholactate + GTP <=> (2S)-Lactyl-2-diphospho-5'-guanosine + Diphosphate (R09397, EC 2.7.7.68). Catalysed by 2-phospho-L-lactate/phosphoenolpyruvate guanylyltransferase: cofC (A6768_05860).
(4) (2S)-Lactyl-2-diphospho-5'-guanosine + 7,8-Didemethyl-8-hydroxy-5-deazariboflavin <=> Coenzyme F420-0. 7,8-Didemethyl-8-hydroxy-5-deazariboflavin + (2S)-Lactyl-2-diphospho-5'-guanosine <=> Coenzyme F420-0 + GMP (R09398, EC 2.7.8.28). Catalysed by LPPG:FO 2-phospho-L-lactate transferase: A6768_05855.
(5) Coenzyme F420-0 <=> Coenzyme F420-1. Coenzyme F420-0 + GTP + L-Glutamate <=> Coenzyme F420-1 + GDP + Orthophosphate (R09399, EC 6.3.2.31). Catalysed by coenzyme F420-0:L-glutamate ligase / coenzyme F420-1:gamma-L-glutamate ligase: cofE (A6768_05850).
(6) Coenzyme F420-1 <=> Coenzyme F420. Coenzyme F420-1 + GTP + L-Glutamate <=> Coenzyme F420 + GDP + Orthophosphate (R09400, EC 6.3.2.34). Catalysed by coenzyme F420-0:L-glutamate ligase / coenzyme F420-1:gamma-L-glutamate ligase: cofE.

## Methylcitrate cycle (module M00982, partly present)
(1) Oxaloacetate + Propanoyl-CoA <=> 2-Methylcitrate. Reaction R00931. No gene is listed for this step.
(2) 2-Methylcitrate <=> 2-Methyl-trans-aconitate. Reaction R11263. No gene is listed for this step.
(3) 2-Methyl-trans-aconitate <=> (Z)-But-2-ene-1,2,3-tricarboxylate. Reaction R11264. No gene is listed for this step.
(4) (Z)-But-2-ene-1,2,3-tricarboxylate <=> (2S,3R)-3-Hydroxybutane-1,2,3-tricarboxylate. (2S,3R)-3-Hydroxybutane-1,2,3-tricarboxylate <=> (Z)-But-2-ene-1,2,3-tricarboxylate + H2O (R04425, EC 4.2.1.99). Catalysed by aconitate hydratase 2 / 2-methylisocitrate dehydratase: A6768_10035; aconitate hydratase A / 2-methylisocitrate dehydratase: acnA.
(5) (2S,3R)-3-Hydroxybutane-1,2,3-tricarboxylate <=> Succinate. (2S,3R)-3-Hydroxybutane-1,2,3-tricarboxylate <=> Pyruvate + Succinate (R00409, EC 4.1.3.30). Catalysed by isocitrate/methylisocitrate lyase: A6768_01520.
(6) Succinate <=> Fumarate. Reaction R02164 (A6768_25320, A6768_02435, sdhC, sdhD), as in step 11 of module M00376.
(7) Fumarate <=> (S)-Malate. Reaction R01082 (A6768_24160, fumC), as in step 12 of module M00376.
(8) (S)-Malate <=> Oxaloacetate. Reaction R00342 (mdh), as in step 2 of module M00168. Alternatively: (S)-Malate + Quinone <=> Oxaloacetate + Hydroquinone (R00361, EC 1.1.5.4). Catalysed by malate dehydrogenase (quinone): mqo (A6768_08780).

## Galacturonate degradation, bacteria, galacturonate => pyruvate + glyceraldehyde-3P (module M00631, partly present)
(1) D-Galacturonate <=> D-Tagaturonate (R01983, EC 5.3.1.12). Catalysed by glucuronate isomerase: A6768_21380.
(2) D-Tagaturonate <=> D-Altronate. Reaction R02555. No gene is listed for this step.
(3) D-Altronate <=> 2-Dehydro-3-deoxy-D-gluconate. D-Altronate <=> 2-Dehydro-3-deoxy-D-gluconate + H2O (R01540, EC 4.2.1.7). Catalysed by altronate hydrolase: A6768_21385; altronate dehydratase large subunit: A6768_17220.
(4) 2-Dehydro-3-deoxy-D-gluconate <=> 2-Dehydro-3-deoxy-6-phospho-D-gluconate. ATP + 2-Dehydro-3-deoxy-D-gluconate <=> ADP + 2-Dehydro-3-deoxy-6-phospho-D-gluconate (R01541, EC 2.7.1.45). Catalysed by 2-dehydro-3-deoxygluconokinase: A6768_14130.
(5) 2-Dehydro-3-deoxy-6-phospho-D-gluconate <=> Pyruvate + D-Glyceraldehyde 3-phosphate. Reaction R05605 (A6768_04465), as in step 4 of module M00008.

## Further reactions
* Crotonoyl-CoA <=> (S)-3-Hydroxybutanoyl-CoA. (S)-3-Hydroxybutanoyl-CoA <=> Crotonoyl-CoA + H2O (R03026, EC 4.2.1.17). Catalysed by enoyl-CoA hydratase: A6768_04575; 3-hydroxyacyl-CoA dehydrogenase / enoyl-CoA hydratase / 3-hydroxybutyryl-CoA epimerase: A6768_04540, A6768_22690.
* (S)-3-Hydroxybutanoyl-CoA <=> Acetoacetyl-CoA. (S)-3-Hydroxybutanoyl-CoA + NAD+ <=> Acetoacetyl-CoA + NADH + H+ (R01975, EC 1.1.1.35). Catalysed by 3-hydroxyacyl-CoA dehydrogenase / enoyl-CoA hydratase / 3-hydroxybutyryl-CoA epimerase: A6768_04540, A6768_22690; 3-hydroxyacyl-CoA dehydrogenase: A6768_05800, A6768_12355.
